Pathway: Cyanoamino acid metabolism - Gordonia sp. JH63
KEGG pathway goj00460
Organism: Gordonia sp. JH63 (Prokaryotes > Bacteria > Actinomycetota > Gordonia)
Derived from the reference map by orthology, which does not show that the pathway is active here.
Class: Metabolism > Metabolism of other amino acids

## Reactions
L-Asparagine => L-Aspartate. L-Asparagine + H2O <=> L-Aspartate + Ammonia (R00485, EC 3.5.1.1). Catalysed by L-asparaginase: GR168_14410.
Dhurrin => (S)-4-Hydroxymandelonitrile. Dhurrin + H2O <=> (S)-4-Hydroxymandelonitrile + beta-D-Glucose (R10035, EC 3.2.1.21). Catalysed by beta-glucosidase: GR168_03365; beta-glucosidase: GR168_06755.
Glycine <=> L-Serine. 5,10-Methylenetetrahydrofolate + Glycine + H2O <=> Tetrahydrofolate + L-Serine (R00945, EC 2.1.2.1). Catalysed by glycine hydroxymethyltransferase: GR168_07745, GR168_09030.
Prunasin => Mandelonitrile. Prunasin + H2O <=> Mandelonitrile + D-Glucose (R02558, EC 3.2.1.21). Catalysed by beta-glucosidase: GR168_03365; beta-glucosidase: GR168_06755.
Amygdalin => Prunasin. Prunasin + D-Glucose <=> Amygdalin + H2O (R02985, EC 3.2.1.21). Catalysed by beta-glucosidase: GR168_03365; beta-glucosidase: GR168_06755.
Lotaustralin => (2R)-2-Hydroxy-2-methylbutanenitrile. Lotaustralin + H2O <=> (2R)-2-Hydroxy-2-methylbutanenitrile + beta-D-Glucose (R10039, EC 3.2.1.21). Catalysed by beta-glucosidase: GR168_03365; beta-glucosidase: GR168_06755.
Linamarin => Acetone cyanohydrin. Linamarin + H2O <=> Acetone cyanohydrin + beta-D-Glucose (R10040, EC 3.2.1.21). Catalysed by beta-glucosidase: GR168_03365; beta-glucosidase: GR168_06755.
